AGORA2 Escherichia coli 2875150: Glycerophospholipid metabolism (part 1 of 2)
Organism: Escherichia coli 2875150
206 reactions and 71 genes.

reaction | equation | compartment | EC | gene rule | PMID
2-Acyl-1-(1-alkenyl)-sn-glycero-3-phosphate hydrolase | 2-Acyl-1-(1-Alkenyl)-Sn-Glycero-3-Phosphate + Water <=> 1-Alkenyl-2-acylglycerol + 2 proton + hydrogenphosphate | cytosol | - | WP_001405326.1 | -
CDPcholine:1-alkenyl-2-acylglycerol cholinephosphotransferase | 1-Alkenyl-2-acylglycerol + CDPcholine <=> Choline plasmalogen + CMP + proton | cytosol | - | WP_001326708.1 | -
Acetyl-CoA:1-alkyl-sn-glycero-3-phosphate 2-O-acetyltransferase | 1-alkyl-sn-glycerol 3-phosphate(1-) + Acetyl-CoA + proton <=> 2-Acetyl-1-alkyl-sn-glycero-3-phosphate + Coenzyme A | cytosol | - | WP_001405282.1 or EC2875150_RS13225 | -
14-methyl-hexa-decanoyl-ACP[acyl-carrier-protein] transferase | 14-methyl-hexa-decanoyl-ACP + Coenzyme A <=> acyl carrier protein + fa12coa,Anteiso-C17:0 CoA Anteisoheptadecanoyl-CoA | cytosol | 2.3.1.180 | WP_000191385.1 or EC2875150_RS16880 | -
2-methylbutanoyl-CoA[acyl-carrier-protein] transferase | 2-methylbutanoyl-CoA(4-) + acyl carrier protein <=> 2-methylbutanoyl-ACP,2-methylbutyryl-ACP + Coenzyme A | cytosol | 2.3.1.180 | EC2875150_RS16880 or WP_000191385.1 | -
12-methyl-tetra-decanoyl-ACP[acyl-carrier-protein] transferase | 12-methyl-tetra-decanoyl-ACP + Coenzyme A <=> acyl carrier protein + fa4coa,Anteiso-C15:0 CoA Anteisopentadecanoyl-CoA | cytosol | 2.3.1.180 | EC2875150_RS16880 or WP_000191385.1 | -
2-methylpropionyl-CoA[acyl-carrier-protein] transferase | acyl carrier protein + isobutyryl-CoA(4-) <=> 2-methylpropionyl-ACP,isobutyryl-ACP + Coenzyme A | cytosol | 2.3.1.180 | EC2875150_RS16880 or WP_000191385.1 | -
14-methyl-pentadecanoyl-ACP[acyl-carrier-protein] transferase | 14-methyl-pentadecanoyl-ACP + Coenzyme A <=> acyl carrier protein + fa6coa,Iso-C16:0 CoA Isohexadecanoyl-CoA | cytosol | 2.3.1.180 | EC2875150_RS16880 or WP_000191385.1 | -
15-methyl-hexa-decanoyl-ACP[acyl-carrier-protein] transferase | 15-methyl-hexa-decanoyl-ACP + Coenzyme A <=> acyl carrier protein + fa11coa, Iso-C17:0 CoA Isoheptadecanoyl-CoA | cytosol | 2.3.1.180 | EC2875150_RS16880 or WP_000191385.1 | -
13-methyl-tetra-decanoyl-ACP[acyl-carrier-protein] transferase | 13-methyl-tetra-decanoyl-ACP + Coenzyme A <=> acyl carrier protein + fa3coa,Iso-C15:0 CoA Isopentadecanoyl-CoA | cytosol | 2.3.1.180 | EC2875150_RS16880 or WP_000191385.1 | -
12-methyl-tridecanoyl-ACP[acyl-carrier-protein] transferase | 12-methyl-tridecanoyl-ACP + Coenzyme A <=> acyl carrier protein + fa1coa,Iso-C14:0 CoA Isotetradecanoyl-CoA | cytosol | 2.3.1.180 | EC2875150_RS16880 or WP_000191385.1 | -
3-methylbutanoyl-CoA[acyl-carrier-protein] transferase | acyl carrier protein + Isovaleryl-CoA <=> 3-methylbutanoyl-ACP,isovaleryl-ACP + Coenzyme A | cytosol | 2.3.1.180 | EC2875150_RS16880 or WP_000191385.1 | -
hexadecanoyl-ACP[acyl-carrier-protein] transferase | Coenzyme A + Palmitoyl-ACP (n-C16:0ACP) <=> acyl carrier protein + Palmitoyl-CoA (n-C16:0CoA) | cytosol | 2.3.1.180 | EC2875150_RS16880 or WP_000191385.1 | -
stearyl-ACP[acyl-carrier-protein] transferase | Coenzyme A + Octadecanoyl-ACP (n-C18:0ACP) <=> acyl carrier protein + Stearoyl-CoA (n-C18:0CoA) | cytosol | 2.3.1.180 | EC2875150_RS16880 or WP_000191385.1 | -
tetradecanoyl-ACP[acyl-carrier-protein] transferase | Coenzyme A + Myristoyl-ACP (n-C14:0ACP) <=> acyl carrier protein + Tetradecanoyl-CoA (n-C14:0CoA) | cytosol | 2.3.1.180 | EC2875150_RS16880 or WP_000191385.1 | -
myristoyl-1-acylglycerol-3-phosphate O-acyltransferase | 1-tetradecanoyl-sn-glycerol 3-phosphate + Tetradecanoyl-CoA (n-C14:0CoA) => Coenzyme A + 1,2-ditetradecanoyl-sn-glycerol 3-phosphate | cytosol | 2.3.1.51 | WP_000965722.1 or EC2875150_RS06840 | -
CDP-diacylglycerol synthetase (n-C14:0) | CTP + proton + 1,2-ditetradecanoyl-sn-glycerol 3-phosphate => CDP-1,2-ditetradecanoylglycerol + Diphosphate | cytosol | 2.7.7.41 | EC2875150_RS14725 or EC2875150_RS21460 or WP_001511423.1 | -
CDP-Diacylglycerol pyrophostatase (n-C14:0) | CDP-1,2-ditetradecanoylglycerol + Water => CMP + 2 proton + 1,2-ditetradecanoyl-sn-glycerol 3-phosphate | cytosol | 3.6.1.26 | EC2875150_RS02750 | -
Phosphatidylglycerol synthase (n-C14:0) | CDP-1,2-ditetradecanoylglycerol + Glycerol 3-phosphate => CMP + proton + Phosphatidylglycerophosphate (ditetradecanoyl, n-C14:0) | cytosol | 2.7.8.5 | EC2875150_RS12345 or WP_001160187.1 or EC2875150_RS14730 | -
phosphatidylglycerol phosphate phosphatase (n-C14:0) | Water + Phosphatidylglycerophosphate (ditetradecanoyl, n-C14:0) => Phosphatidylglycerol (ditetradecanoyl, n-C14:0) + hydrogenphosphate | cytosol | 3.1.3.27 | (EC2875150_RS20375 or WP_000154044.1) or (WP_001256538.1 or EC2875150_RS15515) | -
myristoyl-cardiolipin synthase | 2 Phosphatidylglycerol (ditetradecanoyl, n-C14:0) <=> cardiolipin (tetratetradecanoyl, n-C14:0) + Glycerol | cytosol | 2.7.8.- | EC2875150_RS15875 or EC2875150_RS18380 | -
palmitoyl-cardiolipin synthase | 2 Phosphatidylglycerol (dihexadecanoyl, n-C16:0) <=> cardiolipin (tetrahexadecanoyl, n-C16:0) + Glycerol | cytosol | 2.7.8.- | EC2875150_RS15875 or EC2875150_RS18380 | -
stearoyl-cardiolipin synthase | 2 Phosphatidylglycerol (dioctadecanoyl, n-C18:0) <=> cardiolipin (tetraoctadecanoyl, n-C18:0) + Glycerol | cytosol | 2.7.8.- | EC2875150_RS18380 or EC2875150_RS15875 | -
anteisopentadecanoyl-cardiolipin synthase | 2 Phosphatidylglycerol (12-methyl-tetradecanoyl, anteiso-C15) <=> cardiolipin (12-methyl-tetradecanoyl, anteiso-C15) + Glycerol | cytosol | 2.7.8.- | EC2875150_RS15875 or EC2875150_RS18380 | -
anteisoheptadecanoyl-cardiolipin synthase | 2 Phosphatidylglycerol (14-methyl-hexadecanoyl, anteiso-C17) <=> cardiolipin (14-methyl-hexadecanoyl, anteiso-C17) + Glycerol | cytosol | 2.7.8.- | EC2875150_RS18380 or EC2875150_RS15875 | -
isotetradecanoyl-cardiolipin synthase | 2 Phosphatidylglycerol (12-methyltridecanoyl, iso-C14) <=> cardiolipin (12-methyl-tridecanoyl, iso-C14) + Glycerol | cytosol | 2.7.8.- | EC2875150_RS15875 or EC2875150_RS18380 | -
isopentadecanoyl-cardiolipin synthase | 2 Phosphatidylglycerol (13-methyltetradecanoyl, iso-C15) <=> cardiolipin (13-methyl-tetradecanoyl, iso-C15) + Glycerol | cytosol | 2.7.8.- | EC2875150_RS15875 or EC2875150_RS18380 | -
isohexadecanoyl-cardiolipin synthase | 2 Phosphatidylglycerol (14-methylpentadecanoyl, iso-C16) <=> cardiolipin (14-methyl-pentadecanoyl, iso-C16) + Glycerol | cytosol | 2.7.8.- | EC2875150_RS18380 or EC2875150_RS15875 | -
isoheptadecanoyl-cardiolipin synthase | 2 Phosphatidylglycerol (15-methyl-hexadecanoyl, iso-C17) <=> cardiolipin (15-methyl-hexadecanoyl, iso-C17) + Glycerol | cytosol | 2.7.8.- | EC2875150_RS18380 or EC2875150_RS15875 | -
Glycerol dehydrogenase | Glycerol + Nicotinamide adenine dinucleotide => glycerone + proton + Nicotinamide adenine dinucleotide - reduced | cytosol | 1.1.1.6 | (EC2875150_RS19565 or EC2875150_RS02610 or WP_000374004.1) or (WP_000374004.1 or EC2875150_RS02610 or EC2875150_RS19565) | -
Glycerol Kinase | ATP + Glycerol => ADP + Glycerol 3-phosphate + proton | cytosol | 2.7.1.30 | EC2875150_RS02710 or WP_000136788.1 | -
glycerol-3-phosphate acyltransferase (C12:0) | Dodecanoyl-ACP (n-C12:0ACP) + Glycerol 3-phosphate => 1-acyl-sn-glycerol 3-phosphate(2-) + acyl carrier protein | cytosol | 2.3.1.15 | (EC2875150_RS02090 or WP_001272796.1) or (EC2875150_RS16890 and EC2875150_RS06640) | -
1-tetradecanoyl-sn-glycerol 3-phosphate O-acyltransferase (n-C12:0) | 1-acyl-sn-glycerol 3-phosphate(2-) + Dodecanoyl-ACP (n-C12:0ACP) => acyl carrier protein + 1,2-didodecanoyl-sn-glycerol 3-phosphate | cytosol | 2.3.1.51 | WP_000965722.1 or EC2875150_RS06840 | -
CDP-diacylglycerol synthetase (n-C12:0) | CTP + proton + 1,2-didodecanoyl-sn-glycerol 3-phosphate => CDP-1,2-didodecanoylglycerol + Diphosphate | cytosol | 2.7.7.41 | WP_001511423.1 or EC2875150_RS21460 or EC2875150_RS14725 | -
CDP-Diacylglycerol pyrophostatase (n-C12:0) | CDP-1,2-didodecanoylglycerol + Water => CMP + 2 proton + 1,2-didodecanoyl-sn-glycerol 3-phosphate | cytosol | 3.6.1.26 | EC2875150_RS02750 | -
Phosphatidylglycerol synthase (n-C12:0) | CDP-1,2-didodecanoylglycerol + Glycerol 3-phosphate => CMP + proton + Phosphatidylglycerophosphate (didodecanoyl, n-C12:0) | cytosol | 2.7.8.5 | EC2875150_RS14730 or WP_001160187.1 or EC2875150_RS12345 | -
phosphatidylglycerol phosphate phosphatase (n-C14:0) | Water + Phosphatidylglycerophosphate (didodecanoyl, n-C12:0) => Phosphatidylglycerol (didodecanoyl, n-C12:0) + hydrogenphosphate | cytosol | 3.1.3.27 | (EC2875150_RS20375 or WP_000154044.1) or (EC2875150_RS15515 or WP_001256538.1) | -
Phosphatidylserine syntase (n-C12:0) | CDP-1,2-didodecanoylglycerol + L-serine => CMP + proton + phosphatidylserine (didodecanoyl, n-C12:0) | cytosol | 2.7.8.8 | EC2875150_RS09145 | -
Phosphatidylserine decarboxylase (n-C12:0) | proton + phosphatidylserine (didodecanoyl, n-C12:0) => Carbon dioxide + phosphatidylethanolamine (didodecanoyl, n-C12:0) | cytosol | 4.1.1.65 | EC2875150_RS01510 | -
Lysophospholipase L1 (2-acylglycerophosphotidate, n-C12:0) | 1-acyl-sn-glycerol 3-phosphate(2-) + Water => laurate + Glycerol 3-phosphate + proton | cytosol | 3.1.1.5 | EC2875150_RS03185 | -
glycerol-3-phosphate acyltransferase (C14:0) | Glycerol 3-phosphate + Myristoyl-ACP (n-C14:0ACP) => 1-tetradecanoyl-sn-glycerol 3-phosphate + acyl carrier protein | cytosol | 2.3.1.15 | (EC2875150_RS02090 or WP_001272796.1) or (EC2875150_RS16890 and EC2875150_RS06640) | -
1-tetradecanoyl-sn-glycerol 3-phosphate O-acyltransferase (n-C14:0) | 1-tetradecanoyl-sn-glycerol 3-phosphate + Myristoyl-ACP (n-C14:0ACP) => acyl carrier protein + 1,2-ditetradecanoyl-sn-glycerol 3-phosphate | cytosol | 2.3.1.51 | EC2875150_RS06840 or WP_000965722.1 | -
Lysophospholipase L1 (2-acylglycerophosphotidate, n-C14:0) | 1-tetradecanoyl-sn-glycerol 3-phosphate + Water => Glycerol 3-phosphate + proton + tetradecanoate (n-C14:0) | cytosol | 3.1.1.5 | EC2875150_RS03185 | -
glycerol-3-phosphate acyltransferase (C14:1) | Glycerol 3-phosphate + cis-tetradec-7-enoyl-[acyl-carrier protein] (n-C14:1) => 1-tetradec-7-enoyl-sn-glycerol 3-phosphate + acyl carrier protein | cytosol | 2.3.1.15 | (EC2875150_RS02090 or WP_001272796.1) or (EC2875150_RS16890 and EC2875150_RS06640) | -
1-tetradec-7-enoyl-sn-glycerol 3-phosphate O-acyltransferase (n-C14:1) | 1-tetradec-7-enoyl-sn-glycerol 3-phosphate + cis-tetradec-7-enoyl-[acyl-carrier protein] (n-C14:1) => acyl carrier protein + 1,2-ditetradec-7-enoyl-sn-glycerol 3-phosphate | cytosol | 2.3.1.51 | WP_000965722.1 or EC2875150_RS06840 | -
CDP-diacylglycerol synthetase (n-C14:1) | CTP + proton + 1,2-ditetradec-7-enoyl-sn-glycerol 3-phosphate => CDP-1,2-ditetradec-7-enoylglycerol + Diphosphate | cytosol | 2.7.7.41 | EC2875150_RS14725 or WP_001511423.1 or EC2875150_RS21460 | -
CDP-Diacylglycerol pyrophostatase (n-C14:1) | CDP-1,2-ditetradec-7-enoylglycerol + Water => CMP + 2 proton + 1,2-ditetradec-7-enoyl-sn-glycerol 3-phosphate | cytosol | 3.6.1.26 | EC2875150_RS02750 | -
Phosphatidylglycerol synthase (n-C14:1) | CDP-1,2-ditetradec-7-enoylglycerol + Glycerol 3-phosphate => CMP + proton + Phosphatidylglycerophosphate (ditetradec-7-enoyl, n-C14:1) | cytosol | 2.7.8.5 | EC2875150_RS14730 or WP_001160187.1 or EC2875150_RS12345 | -
phosphatidylglycerol phosphate phosphatase (n-C14:1) | Water + Phosphatidylglycerophosphate (ditetradec-7-enoyl, n-C14:1) => Phosphatidylglycerol (ditetradec-7-enoyl, n-C14:1) + hydrogenphosphate | cytosol | 3.1.3.27 | (WP_000154044.1 or EC2875150_RS20375) or (WP_001256538.1 or EC2875150_RS15515) | -
Phosphatidylserine syntase (n-C14:1) | CDP-1,2-ditetradec-7-enoylglycerol + L-serine => CMP + proton + phosphatidylserine (ditetradec-7-enoyl, n-C14:1) | cytosol | 2.7.8.8 | EC2875150_RS09145 | -
Phosphatidylserine decarboxylase (n-C14:1) | proton + phosphatidylserine (ditetradec-7-enoyl, n-C14:1) => Carbon dioxide + phosphatidylethanolamine (ditetradec-7-enoyl, n-C14:1) | cytosol | 4.1.1.65 | EC2875150_RS01510 | -
Lysophospholipase L1 (2-acylglycerophosphotidate, n-C14:1) | 1-tetradec-7-enoyl-sn-glycerol 3-phosphate + Water => Glycerol 3-phosphate + proton + tetradecenoate (n-C14:1) | cytosol | 3.1.1.5 | EC2875150_RS03185 | -
glycerol-3-phosphate acyltransferase (C16:0) | Glycerol 3-phosphate + Palmitoyl-ACP (n-C16:0ACP) => 1-hexadecanoyl-sn-glycerol 3-phosphate + acyl carrier protein | cytosol | 2.3.1.15 | (WP_001272796.1 or EC2875150_RS02090) or (EC2875150_RS06640 and EC2875150_RS16890) | -
palmitoyl-1-acylglycerol-3-phosphate O-acyltransferase | 1-hexadecanoyl-sn-glycerol 3-phosphate + Palmitoyl-CoA (n-C16:0CoA) => Coenzyme A + 1,2-dihexadecanoyl-sn-glycerol 3-phosphate | cytosol | 2.3.1.51 | WP_000965722.1 or EC2875150_RS06840 | -
CDP-diacylglycerol synthetase (n-C16:0) | CTP + proton + 1,2-dihexadecanoyl-sn-glycerol 3-phosphate => CDP-1,2-dihexadecanoylglycerol + Diphosphate | cytosol | 2.7.7.41 | EC2875150_RS14725 or EC2875150_RS21460 or WP_001511423.1 | -
CDP-Diacylglycerol pyrophostatase (n-C16:0) | CDP-1,2-dihexadecanoylglycerol + Water => CMP + 2 proton + 1,2-dihexadecanoyl-sn-glycerol 3-phosphate | cytosol | 3.6.1.26 | EC2875150_RS02750 | -
Phosphatidylglycerol synthase (n-C16:0) | CDP-1,2-dihexadecanoylglycerol + Glycerol 3-phosphate => CMP + proton + Phosphatidylglycerophosphate (dihexadecanoyl, n-C16:0) | cytosol | 2.7.8.5 | WP_001160187.1 or EC2875150_RS14730 or EC2875150_RS12345 | -
phosphatidylglycerol phosphate phosphatase (n-C16:0) | Water + Phosphatidylglycerophosphate (dihexadecanoyl, n-C16:0) => Phosphatidylglycerol (dihexadecanoyl, n-C16:0) + hydrogenphosphate | cytosol | 3.1.3.27 | (EC2875150_RS20375 or WP_000154044.1) or (WP_001256538.1 or EC2875150_RS15515) | -
Phosphatidylserine syntase (n-C16:0) | CDP-1,2-dihexadecanoylglycerol + L-serine => CMP + proton + phosphatidylserine (dihexadecanoyl, n-C16:0) | cytosol | 2.7.8.8 | EC2875150_RS09145 | -
Phosphatidylserine decarboxylase (n-C16:0) | proton + phosphatidylserine (dihexadecanoyl, n-C16:0) => Carbon dioxide + phosphatidylethanolamine (dihexadecanoyl, n-C16:0) | cytosol | 4.1.1.65 | EC2875150_RS01510 | -
1-hexadecanoyl-sn-glycerol 3-phosphate O-acyltransferase (n-C16:0) | 1-hexadecanoyl-sn-glycerol 3-phosphate + Palmitoyl-ACP (n-C16:0ACP) => acyl carrier protein + 1,2-dihexadecanoyl-sn-glycerol 3-phosphate | cytosol | 2.3.1.51 | WP_000965722.1 or EC2875150_RS06840 | -
Lysophospholipase L1 (2-acylglycerophosphotidate, n-C16:0) | 1-hexadecanoyl-sn-glycerol 3-phosphate + Water => Glycerol 3-phosphate + proton + Hexadecanoate (n-C16:0) | cytosol | 3.1.1.5 | EC2875150_RS03185 | -
glycerol-3-phosphate acyltransferase (C16:1) | Glycerol 3-phosphate + cis-hexadec-9-enoyl-[acyl-carrier protein] (n-C16:1) => 1-hexadec-9-enoyl-sn-glycerol 3-phosphate + acyl carrier protein | cytosol | 2.3.1.15 | (EC2875150_RS02090 or WP_001272796.1) or (EC2875150_RS16890 and EC2875150_RS06640) | -
1-hexadec-7-enoyl-sn-glycerol 3-phosphate O-acyltransferase (n-C16:1) | 1-hexadec-9-enoyl-sn-glycerol 3-phosphate + cis-hexadec-9-enoyl-[acyl-carrier protein] (n-C16:1) => acyl carrier protein + 1,2-dihexadec-9-enoyl-sn-glycerol 3-phosphate | cytosol | 2.3.1.51 | EC2875150_RS06840 or WP_000965722.1 | -
CDP-diacylglycerol synthetase (n-C16:1) | CTP + proton + 1,2-dihexadec-9-enoyl-sn-glycerol 3-phosphate => CDP-1,2-dihexadec-9-enoylglycerol + Diphosphate | cytosol | 2.7.7.41 | EC2875150_RS14725 or EC2875150_RS21460 or WP_001511423.1 | -
CDP-Diacylglycerol pyrophostatase (n-C16:1) | CDP-1,2-dihexadec-9-enoylglycerol + Water => CMP + 2 proton + 1,2-dihexadec-9-enoyl-sn-glycerol 3-phosphate | cytosol | 3.6.1.26 | EC2875150_RS02750 | -
Phosphatidylglycerol synthase (n-C16:1) | CDP-1,2-dihexadec-9-enoylglycerol + Glycerol 3-phosphate => CMP + proton + Phosphatidylglycerophosphate (dihexadec-9-enoyl, n-C16:1) | cytosol | 2.7.8.5 | EC2875150_RS12345 or WP_001160187.1 or EC2875150_RS14730 | -
phosphatidylglycerol phosphate phosphatase (n-C16:1) | Water + Phosphatidylglycerophosphate (dihexadec-9-enoyl, n-C16:1) => Phosphatidylglycerol (dihexadec-9-enoyl, n-C16:1) + hydrogenphosphate | cytosol | 3.1.3.27 | (EC2875150_RS20375 or WP_000154044.1) or (WP_001256538.1 or EC2875150_RS15515) | -
Phosphatidylserine syntase (n-C16:1) | CDP-1,2-dihexadec-9-enoylglycerol + L-serine => CMP + proton + phosphatidylserine (dihexadec-9-enoyl, n-C16:1) | cytosol | 2.7.8.8 | EC2875150_RS09145 | -
Phosphatidylserine decarboxylase (n-C16:1) | proton + phosphatidylserine (dihexadec-9-enoyl, n-C16:1) => Carbon dioxide + phosphatidylethanolamine (dihexadec-9enoyl, n-C16:1) | cytosol | 4.1.1.65 | EC2875150_RS01510 | -
Lysophospholipase L1 (2-acylglycerophosphotidate, n-C16:1) | 1-hexadec-9-enoyl-sn-glycerol 3-phosphate + Water => Glycerol 3-phosphate + proton + Hexadecenoate (n-C16:1) | cytosol | 3.1.1.5 | EC2875150_RS03185 | -
glycerol-3-phosphate acyltransferase (C18:0) | Glycerol 3-phosphate + Octadecanoyl-ACP (n-C18:0ACP) => 1-octadecanoyl-sn-glycerol 3-phosphate + acyl carrier protein | cytosol | 2.3.1.15 | (EC2875150_RS02090 or WP_001272796.1) or (EC2875150_RS06640 and EC2875150_RS16890) | -
stearoyl-1-acylglycerol-3-phosphate O-acyltransferase | 1-octadecanoyl-sn-glycerol 3-phosphate + Stearoyl-CoA (n-C18:0CoA) => Coenzyme A + 1,2-dioctadecanoyl-sn-glycerol 3-phosphate | cytosol | 2.3.1.51 | EC2875150_RS06840 or WP_000965722.1 | -
CDP-diacylglycerol synthetase (n-C18:0) | CTP + proton + 1,2-dioctadecanoyl-sn-glycerol 3-phosphate => CDP-1,2-dioctadecanoylglycerol + Diphosphate | cytosol | 2.7.7.41 | EC2875150_RS21460 or WP_001511423.1 or EC2875150_RS14725 | -
CDP-Diacylglycerol pyrophostatase (n-C18:0) | CDP-1,2-dioctadecanoylglycerol + Water => CMP + 2 proton + 1,2-dioctadecanoyl-sn-glycerol 3-phosphate | cytosol | 3.6.1.26 | EC2875150_RS02750 | -
Phosphatidylglycerol synthase (n-C18:0) | CDP-1,2-dioctadecanoylglycerol + Glycerol 3-phosphate => CMP + proton + Phosphatidylglycerophosphate (dioctadecanoyl, n-C18:0) | cytosol | 2.7.8.5 | EC2875150_RS14730 or WP_001160187.1 or EC2875150_RS12345 | -
phosphatidylglycerol phosphate phosphatase (n-C18:0) | Water + Phosphatidylglycerophosphate (dioctadecanoyl, n-C18:0) => Phosphatidylglycerol (dioctadecanoyl, n-C18:0) + hydrogenphosphate | cytosol | 3.1.3.27 | (WP_000154044.1 or EC2875150_RS20375) or (WP_001256538.1 or EC2875150_RS15515) | -
Phosphatidylserine syntase (n-C18:0) | CDP-1,2-dioctadecanoylglycerol + L-serine => CMP + proton + phosphatidylserine (dioctadecanoyl, n-C18:0) | cytosol | 2.7.8.8 | EC2875150_RS09145 | -
Phosphatidylserine decarboxylase (n-C18:0) | proton + phosphatidylserine (dioctadecanoyl, n-C18:0) => Carbon dioxide + phosphatidylethanolamine (dioctadecanoyl, n-C18:0) | cytosol | 4.1.1.65 | EC2875150_RS01510 | -
1-octadecanoyl-sn-glycerol 3-phosphate O-acyltransferase (n-C18:0) | 1-octadecanoyl-sn-glycerol 3-phosphate + Octadecanoyl-ACP (n-C18:0ACP) => acyl carrier protein + 1,2-dioctadecanoyl-sn-glycerol 3-phosphate | cytosol | 2.3.1.51 | EC2875150_RS06840 or WP_000965722.1 | -
Lysophospholipase L1 (2-acylglycerophosphotidate, n-C18:0) | 1-octadecanoyl-sn-glycerol 3-phosphate + Water => Glycerol 3-phosphate + proton + octadecanoate (n-C18:0) | cytosol | 3.1.1.5 | EC2875150_RS03185 | -
glycerol-3-phosphate acyltransferase (C18:1) | Glycerol 3-phosphate + cis-octadec-11-enoyl-[acyl-carrier protein] (n-C18:1) => 1-octadec-11-enoyl-sn-glycerol 3-phosphate + acyl carrier protein | cytosol | 2.3.1.15 | (WP_001272796.1 or EC2875150_RS02090) or (EC2875150_RS16890 and EC2875150_RS06640) | -
1-octadec-7-enoyl-sn-glycerol 3-phosphate O-acyltransferase (n-C18:1) | 1-octadec-11-enoyl-sn-glycerol 3-phosphate + cis-octadec-11-enoyl-[acyl-carrier protein] (n-C18:1) => acyl carrier protein + 1,2-dioctadec-11-enoyl-sn-glycerol 3-phosphate | cytosol | 2.3.1.51 | WP_000965722.1 or EC2875150_RS06840 | -
CDP-diacylglycerol synthetase (n-C18:1) | CTP + proton + 1,2-dioctadec-11-enoyl-sn-glycerol 3-phosphate => CDP-1,2-dioctadec-11-enoylglycerol + Diphosphate | cytosol | 2.7.7.41 | EC2875150_RS14725 or WP_001511423.1 or EC2875150_RS21460 | -
CDP-Diacylglycerol pyrophostatase (n-C18:1) | CDP-1,2-dioctadec-11-enoylglycerol + Water => CMP + 2 proton + 1,2-dioctadec-11-enoyl-sn-glycerol 3-phosphate | cytosol | 3.6.1.26 | EC2875150_RS02750 | -
Phosphatidylglycerol synthase (n-C18:1) | CDP-1,2-dioctadec-11-enoylglycerol + Glycerol 3-phosphate => CMP + proton + Phosphatidylglycerophosphate (dioctadec-11-enoyl, n-C18:1) | cytosol | 2.7.8.5 | WP_001160187.1 or EC2875150_RS14730 or EC2875150_RS12345 | -
phosphatidylglycerol phosphate phosphatase (n-C18:1) | Water + Phosphatidylglycerophosphate (dioctadec-11-enoyl, n-C18:1) => Phosphatidylglycerol (dioctadec-11-enoyl, n-C18:1) + hydrogenphosphate | cytosol | 3.1.3.27 | (EC2875150_RS20375 or WP_000154044.1) or (WP_001256538.1 or EC2875150_RS15515) | -
Phosphatidylserine syntase (n-C18:1) | CDP-1,2-dioctadec-11-enoylglycerol + L-serine => CMP + proton + phosphatidylserine (dioctadec-11-enoyl, n-C18:1) | cytosol | 2.7.8.8 | EC2875150_RS09145 | -
Phosphatidylserine decarboxylase (n-C18:1) | proton + phosphatidylserine (dioctadec-11-enoyl, n-C18:1) => Carbon dioxide + phosphatidylethanolamine (dioctadec-11-enoyl, n-C18:1) | cytosol | 4.1.1.65 | EC2875150_RS01510 | -
Lysophospholipase L1 (2-acylglycerophosphotidate, n-C18:1) | 1-octadec-11-enoyl-sn-glycerol 3-phosphate + Water => Glycerol 3-phosphate + proton + octadecenoate (n-C18:1) | cytosol | 3.1.1.5 | EC2875150_RS03185 | -
anteisopentadecanoyl-glycerol-3-phosphate O-acyltransferase | fa4coa,Anteiso-C15:0 CoA Anteisopentadecanoyl-CoA + Glycerol 3-phosphate + proton => 1-anteisopentadecanoyl-sn-glycerol 3-phosphate (12-methyl-tetradecanoyl, anteiso-C15) + Coenzyme A | cytosol | 2.3.1.15 | (EC2875150_RS02090 or WP_001272796.1) or (EC2875150_RS06640 and EC2875150_RS16890) | -
anteisopentadecanoyl-1-acylglycerol-3-phosphate O-acyltransferase | 1-anteisopentadecanoyl-sn-glycerol 3-phosphate (12-methyl-tetradecanoyl, anteiso-C15) + fa4coa,Anteiso-C15:0 CoA Anteisopentadecanoyl-CoA => Coenzyme A + proton + 1,2-dianteisopentadecanoyl-sn-glycerol 3-phosphate (12-methyl-tetradecanoyl, anteiso-C15) | cytosol | 2.3.1.51 | EC2875150_RS06840 or WP_000965722.1 | -
anteisopentadecanoyl-phosphatidate cytidylyltransferase | CTP + proton + 1,2-dianteisopentadecanoyl-sn-glycerol 3-phosphate (12-methyl-tetradecanoyl, anteiso-C15) => CDP-1,2-dianteisopentadecanoylglycerol (12-methyl-tetradecanoyl, anteiso-C15) + Diphosphate | cytosol | 2.7.7.41 | EC2875150_RS14725 or WP_001511423.1 or EC2875150_RS21460 | -
anteisopentadecanoyl-CDPdiacylglycerolsn-glycerol-3-phosphate 3-phosphatidyltransferase | CDP-1,2-dianteisopentadecanoylglycerol (12-methyl-tetradecanoyl, anteiso-C15) + Glycerol 3-phosphate => CMP + proton + Phosphatidylglycerophosphate (12-methyl-tetradecanoyl, anteiso-C15) | cytosol | 2.7.8.5 | EC2875150_RS12345 or EC2875150_RS14730 or WP_001160187.1 | -
anteisopentadecanoyl-Phosphatidylglycerophosphate phosphohydrolase | Water + Phosphatidylglycerophosphate (12-methyl-tetradecanoyl, anteiso-C15) => Phosphatidylglycerol (12-methyl-tetradecanoyl, anteiso-C15) + hydrogenphosphate | cytosol | 3.1.3.27 | (WP_000154044.1 or EC2875150_RS20375) or (WP_001256538.1 or EC2875150_RS15515) | -
anteisopentadecanoyl-CDPdiacylglycerol-serine O-phosphatidyltransferase | CDP-1,2-dianteisopentadecanoylglycerol (12-methyl-tetradecanoyl, anteiso-C15) + L-serine => CMP + proton + Phosphatidylserine (12-methyl-tetradecanoyl, anteiso-C15) | cytosol | 2.7.8.8 | EC2875150_RS09145 | -
anteisopentadecanoyl-phosphatidylserine decarboxylase | proton + Phosphatidylserine (12-methyl-tetradecanoyl, anteiso-C15) => Carbon dioxide + Phosphatidylethanolamine (12-methyl-tetradecanoyl, anteiso-C15) | cytosol | 4.1.1.65 | EC2875150_RS01510 | -
anteisoheptadecanoyl-glycerol-3-phosphate O-acyltransferase | fa12coa,Anteiso-C17:0 CoA Anteisoheptadecanoyl-CoA + Glycerol 3-phosphate => 1-anteisoheptadecanoyl-sn-glycerol 3-phosphate (14-methyl-hexadecanoyl, anteiso-C17) + Coenzyme A | cytosol | 2.3.1.15 | (WP_001272796.1 or EC2875150_RS02090) or (EC2875150_RS16890 and EC2875150_RS06640) | -
anteisoheptadecanoyl-1-acylglycerol-3-phosphate O-acyltransferase | 1-anteisoheptadecanoyl-sn-glycerol 3-phosphate (14-methyl-hexadecanoyl, anteiso-C17) + fa12coa,Anteiso-C17:0 CoA Anteisoheptadecanoyl-CoA => Coenzyme A + 1,2-dianteisoheptadecanoyl-sn-glycerol 3-phosphate (14-methyl-hexadecanoyl, anteiso-C17) | cytosol | 2.3.1.51 | EC2875150_RS06840 or WP_000965722.1 | -
anteisoheptadecanoyl-phosphatidate cytidylyltransferase | CTP + proton + 1,2-dianteisoheptadecanoyl-sn-glycerol 3-phosphate (14-methyl-hexadecanoyl, anteiso-C17) => CDP-1,2-dianteisoheptadecanoylglycerol (14-methyl-hexadecanoyl, anteiso-C17) + Diphosphate | cytosol | 2.7.7.41 | EC2875150_RS14725 or EC2875150_RS21460 or WP_001511423.1 | -
anteisoheptadecanoyl-CDPdiacylglycerolsn-glycerol-3-phosphate 3-phosphatidyltransferase | CDP-1,2-dianteisoheptadecanoylglycerol (14-methyl-hexadecanoyl, anteiso-C17) + Glycerol 3-phosphate => CMP + proton + Phosphatidylglycerophosphate (14-methyl-hexadecanoyl, anteiso-C17) | cytosol | 2.7.8.5 | EC2875150_RS12345 or WP_001160187.1 or EC2875150_RS14730 | -
anteisoheptadecanoyl-Phosphatidylglycerophosphate phosphohydrolase | Water + Phosphatidylglycerophosphate (14-methyl-hexadecanoyl, anteiso-C17) => Phosphatidylglycerol (14-methyl-hexadecanoyl, anteiso-C17) + hydrogenphosphate | cytosol | 3.1.3.27 | (WP_000154044.1 or EC2875150_RS20375) or (WP_001256538.1 or EC2875150_RS15515) | -
anteisoheptadecanoyl-CDPdiacylglycerol-serine O-phosphatidyltransferase | CDP-1,2-dianteisoheptadecanoylglycerol (14-methyl-hexadecanoyl, anteiso-C17) + L-serine => CMP + proton + Phosphatidylserine (14-methyl-hexadecanoyl, anteiso-C17) | cytosol | 2.7.8.8 | EC2875150_RS09145 | -